Transport, Outer Membrane Porin in an organism or community that the file does not name
Subsystem of SRR9220007.asm1 (Gibbons-Lab/2021_microbiome_course_data), a genome-scale metabolic model of an organism or community that the file does not name. It holds 80 reactions and 1 gene.
The model file names no subsystems; reactions are grouped by the subsystem or pathway that their identifiers have in BiGG, VMH, KEGG or MetaCyc, so a group may be only a fragment of its pathway.

reaction | equation | compartment | EC | gene rule | PMID
3AMPtex: 3AMP transport via diffusion (extracellular to periplasm) | 3 AMP [extracellular space] <=> 3 AMP [periplasm] | several | - | - | -
3CMPtex: 3CMP transport via diffusion (extracellular to periplasm) | 3 CMP [extracellular space] <=> 3 CMP [periplasm] | several | - | - | -
3GMPtex: 3GMP transport via diffusion (extracellular to periplasm) | Guanosine 3 phosphate [extracellular space] <=> Guanosine 3 phosphate [periplasm] | several | - | - | -
3UMPtex: 3UMP transport via diffusion (extracellular to periplasm) | 3 UMP [extracellular space] <=> 3 UMP [periplasm] | several | - | - | -
ABUTtex: 4-aminobutyrate transport via diffusion (extracellular to periplasm) | 4-Aminobutanoate [extracellular space] <=> 4-Aminobutanoate [periplasm] | several | - | - | -
ACGAtex: N-Acetyl-D-glucosamine transport via diffusion (extracellular to periplasm) | N-Acetyl-D-glucosamine [extracellular space] <=> N-Acetyl-D-glucosamine [periplasm] | several | - | - | -
ADEtex: Adenine transport via diffusion (extracellular to periplasm) | Adenine [extracellular space] <=> Adenine [periplasm] | several | - | - | -
AKGtex: Alpha-ketoglutarate transport via diffusion (extracellular to periplasm) | 2-Oxoglutarate [extracellular space] <=> 2-Oxoglutarate [periplasm] | several | - | - | -
ALAtex: L-alanine transport via diffusion (extracellular to periplasm) | L-Alanine [extracellular space] <=> L-Alanine [periplasm] | several | - | - | -
AMPtex: AMP transport via diffusion (extracellular to periplasm) | AMP [extracellular space] <=> AMP [periplasm] | several | - | - | -
ANHGMtex: GlcNAc-anhMurNAc transport via diffusion (extracellular to periplasm) | N-Acetyl-D-glucosamine(anhydrous)N-Acetylmuramic acid [extracellular space] <=> N-Acetyl-D-glucosamine(anhydrous)N-Acetylmuramic acid [periplasm] | several | - | - | -
ARGtex: L-arginine transport via diffusion (extracellular to periplasm) | L-Arginine [extracellular space] <=> L-Arginine [periplasm] | several | - | - | -
ASNtex: L-asparagine transport via diffusion (extracellular to periplasm) | L-Asparagine [extracellular space] <=> L-Asparagine [periplasm] | several | - | - | -
BALAtex: Beta-alanine transport via diffusion (extracellular to periplasm) | Beta-Alanine [extracellular space] <=> Beta-Alanine [periplasm] | several | - | - | -
CD2tex: Cadmium (Cd+2) transport via diffusion (extracellular to periplasm) | Cadmium [extracellular space] <=> Cadmium [periplasm] | several | - | - | -
CHTBStex: Chitobiose transport via diffusion (extracellular to periplasm) | N,N'-diacetylchitobiose [extracellular space] <=> N,N'-diacetylchitobiose [periplasm] | several | - | - | -
CITtex: Citrate transport via diffusion (extracellular to periplasm) | Citrate [extracellular space] <=> Citrate [periplasm] | several | - | - | -
CLBtex: Cellobiose transport transport via diffusion extracellular to periplasm | Cellobiose [extracellular space] <=> Cellobiose [periplasm] | several | - | - | -
CLtex: Chloride (Cl-1) transport via diffusion (extracellular to periplasm) | Chloride [extracellular space] <=> Chloride [periplasm] | several | - | - | -
CMPtex: CMP transport via diffusion (extracellular to periplasm) | CMP [extracellular space] <=> CMP [periplasm] | several | - | - | -
CMtex: Chloramphenicol transport via diffusion (extracellular to periplasm) | Chloramphenicol [extracellular space] <=> Chloramphenicol [periplasm] | several | - | - | -
CO2tex: CO2 transport via diffusion (extracellular to periplasm) | CO2 [extracellular space] <=> CO2 [periplasm] | several | - | none (spontaneous) | -
CRNtex: L-carnitine transport via diffusion (extracellular to periplasm) | L-Carnitine [extracellular space] <=> L-Carnitine [periplasm] | several | - | - | -
DSERtex: D-serine transport via diffusion (extracellular to periplasm) | D-Serine [extracellular space] <=> D-Serine [periplasm] | several | - | - | -
ETHAtex: Ethanolamine transport via diffusion (extracellular) | Ethanolamine [extracellular space] <=> Ethanolamine [periplasm] | several | - | - | -
FE2tex: Iron (II) transport via diffusion (extracellular to periplasm) | Fe2+ [extracellular space] <=> Fe2+ [periplasm] | several | - | - | -
FE3tex: Iron (III) transport via diffusion (extracellular to periplasm) | Iron (Fe3+) [extracellular space] <=> Iron (Fe3+) [periplasm] | several | - | - | -
G1Ptex: D-glucose 1-phosphate transport via diffusion | D-Glucose 1-phosphate [extracellular space] <=> D-Glucose 1-phosphate [periplasm] | several | - | - | -
G3PCtex: Glycero-3-phosphocholine transport via diffusion (extracellular to periplasm) | Sn-Glycero-3-phosphocholine [extracellular space] <=> Sn-Glycero-3-phosphocholine [periplasm] | several | - | - | -
G3PEtex: Glycero-3-phosphoethanolamine transport via diffusion (extracellular to periplasm) | Sn-Glycero-3-phosphoethanolamine [extracellular space] <=> Sn-Glycero-3-phosphoethanolamine [periplasm] | several | - | - | -
G3PItex: Glycero-3-phospho-1-inositol transport via diffusion (extracellular to periplasm) | Sn-Glycero-3-phospho-1-inositol [extracellular space] <=> Sn-Glycero-3-phospho-1-inositol [periplasm] | several | - | - | -
GALtex: D-galactose transport via diffusion (extracellular to periplasm) | D-Galactose [extracellular space] <=> D-Galactose [periplasm] | several | - | - | -
GLNtex: L-glutamine transport via diffusion (extracellular to periplasm) | L-Glutamine [extracellular space] <=> L-Glutamine [periplasm] | several | - | - | -
GLYBtex: Glycine betaine transport via diffusion (extracellular to periplasm) | Glycine betaine [extracellular space] <=> Glycine betaine [periplasm] | several | - | - | -
GLYC2Ptex: Glycerol-2-phosphate transport via diffusion (extracellular to periplasm) | Glycerol 2-phosphate [extracellular space] <=> Glycerol 2-phosphate [periplasm] | several | - | - | -
GMPtex: GMP transport via diffusion (extracellular to periplasm) | GMP [extracellular space] <=> GMP [periplasm] | several | - | - | -
GSNtex: Guanosine transport via diffusion (extracellular to periplasm) | Guanosine [extracellular space] <=> Guanosine [periplasm] | several | - | - | -
H2Otex: H2O transport via diffusion (extracellular to periplasm) | H2O [extracellular space] <=> H2O [periplasm] | several | - | none (spontaneous) | -
HIStex: L-histidine transport via diffusion (extracellular to periplasm) | L-Histidine [extracellular space] <=> L-Histidine [periplasm] | several | - | - | -
HXAtex: Hexanoate transport via diffusion (extracellular to periplasm) | Hexanoate (n-C6:0) [extracellular space] <=> Hexanoate (n-C6:0) [periplasm] | several | - | - | -
ILEtex: L-isoleucine transport via diffusion (extracellular to periplasm) | L-Isoleucine [extracellular space] <=> L-Isoleucine [periplasm] | several | - | - | -
LALALGLUtex: L-alanyl-L-glutamate transport via diffusion (extracellular to periplasm) | L-alanine-L-glutamate [extracellular space] <=> L-alanine-L-glutamate [periplasm] | several | - | - | -
LYStex: L-lysine transport via diffusion (extracellular to periplasm) | L-Lysine [extracellular space] <=> L-Lysine [periplasm] | several | - | - | -
MANtex: D-mannose transport via diffusion (extracellular to periplasm) | D-Mannose [extracellular space] <=> D-Mannose [periplasm] | several | - | - | -
MEOHtex: Methanol transport via diffusion (extracellular to periplasm) | Methanol [extracellular space] <=> Methanol [periplasm] | several | - | none (spontaneous) | -
METDtex: D-methionine transport via diffusion (extracellular to periplasm) | D-Methionine [extracellular space] <=> D-Methionine [periplasm] | several | - | - | -
METtex: L-methionine transport via diffusion (extracellular to periplasm) | L-Methionine [extracellular space] <=> L-Methionine [periplasm] | several | - | - | -
MG2tex: Magnesium (Mg+2) transport via diffusion (extracellular to periplasm) | Magnesium [extracellular space] <=> Magnesium [periplasm] | several | - | - | -
MMETtex: S-methyl-L-methionine transport via diffusion (extracellular to periplasm) | S-Methyl-L-methionine [extracellular space] <=> S-Methyl-L-methionine [periplasm] | several | - | - | -
NH4tex: Ammonia transport via diffusion (extracellular to periplasm) | Ammonium [extracellular space] <=> Ammonium [periplasm] | several | - | none (spontaneous) | -
NI2tex: Nickel transport via diffusion (extracellular to periplasm) | Nickel [extracellular space] <=> Nickel [periplasm] | several | - | - | -
NO2tex: Nitrite transport via diffusion (extracellular to periplasm) | Nitrite [extracellular space] <=> Nitrite [periplasm] | several | - | - | -
NO3tex: Nitrate transport via diffusion (extracellular to periplasm) | Nitrate [extracellular space] <=> Nitrate [periplasm] | several | - | - | -
O2tex: Oxygen transport via diffusion (extracellular to periplasm) | O2 [extracellular space] <=> O2 [periplasm] | several | - | none (spontaneous) | -
ORNtex: Ornithine transport via diffusion (extracellular to periplasm) | Ornithine [extracellular space] <=> Ornithine [periplasm] | several | - | - | -
PACALDtex: Phenethylacetaldehyde transport via diffusion (extracellular to periplasm) | Phenylacetaldehyde [extracellular space] <=> Phenylacetaldehyde [periplasm] | several | - | - | -
PEAMNtex: Phenethylamine transport via diffusion (extracellular to periplasm) | Phenethylamine [extracellular space] <=> Phenethylamine [periplasm] | several | - | - | -
PPAtex: Propionate transport via diffusion | Propionate (n-C3:0) [extracellular space] <=> Propionate (n-C3:0) [periplasm] | several | - | - | -
PPTtex: Phosphonate transport via diffusion (extracellular to periplasm) | Phosphonate [extracellular space] <=> Phosphonate [periplasm] | several | - | - | -
PROtex: L-proline transport via diffusion (extracellular to periplasm) | L-Proline [extracellular space] <=> L-Proline [periplasm] | several | - | - | -
PSERtex: Phospho-L-serine transport via diffusion (extracellular to periplasm) | O-Phospho-L-serine [extracellular space] <=> O-Phospho-L-serine [periplasm] | several | - | - | -
PTRCtex: Putrescine transport via diffusion (extracellular to periplasm) | Putrescine [extracellular space] <=> Putrescine [periplasm] | several | - | - | -
R5Ptex: Ribose 5-phosphate transport via diffusion (extracellular to periplasm) | Alpha-D-Ribose 5-phosphate [extracellular space] <=> Alpha-D-Ribose 5-phosphate [periplasm] | several | - | - | -
RAFFtex: Raffinose transport transport via diffusion extracellular to periplasm | Raffinose [extracellular space] <=> Raffinose [periplasm] | several | - | - | -
SELtex: Selenate transport via diffusion (extracellular to periplasm) | Selenate [extracellular space] <=> Selenate [periplasm] | several | - | - | -
SKMtex: Shikimate transport via diffusion (extracellular to periplasm) | Shikimate [extracellular space] <=> Shikimate [periplasm] | several | - | - | -
SLNTtex: Selenite transport via diffusion (extracellular to periplasm) | Selenite [extracellular space] <=> Selenite [periplasm] | several | - | - | -
SO3tex: Sulfite transport via diffusion (extracellular to periplasm) | Sulfite [extracellular space] <=> Sulfite [periplasm] | several | - | - | -
SO4tex: Sulfate transport via diffusion (extracellular to periplasm) | Sulfate [extracellular space] <=> Sulfate [periplasm] | several | - | - | -
SUCRtex: Sucrose transport transport via diffusion (extracellular to periplasm) | Sucrose [extracellular space] <=> Sucrose [periplasm] | several | - | - | -
SUCtpp: Sucrose transport via permease | Sucrose [periplasm] => Sucrose [cytosol] | several | - | k141_26_23 | -
TETtex: Tetrathionate transport via diffusion extracellular to periplasm | Tetrathionate [extracellular space] <=> Tetrathionate [periplasm] | several | - | - | -
THRPtex: Phospho-L-threonine transport via diffusion (extracellular to periplasm) | L-Threonine O-3-phosphate [extracellular space] <=> L-Threonine O-3-phosphate [periplasm] | several | - | - | -
TREtex: Trehalose transport via diffusion (extracellular to periplasm) | Trehalose [extracellular space] <=> Trehalose [periplasm] | several | - | - | -
UMPtex: UMP transport via diffusion (extracellular to periplasm) | UMP [extracellular space] <=> UMP [periplasm] | several | - | - | -
URATEtex: Uric acid transport | Urate [extracellular space] <=> Urate [periplasm] | several | - | - | -
URAtex: Uracil transport via diffusion (extracellular to periplasm) | Uracil [extracellular space] <=> Uracil [periplasm] | several | - | - | -
VALtex: L-valine transport via diffusion (extracellular to periplasm) | L-Valine [extracellular space] <=> L-Valine [periplasm] | several | - | - | -
XANtex: Xanthine transport via diffusion (extracellular to periplasm) | Xanthine [extracellular space] <=> Xanthine [periplasm] | several | - | - | -
XYLtex: D-xylose transport via diffusion (extracellular to periplasm) | D-Xylose [extracellular space] <=> D-Xylose [periplasm] | several | - | - | -